# Cardiolipin Biosynthesis CL(i-12:0/14:0/i-16:0/a-25:0) (SMP0231182)

Organism: Homo sapiens
Category: Metabolite Pathway / Metabolic

## Summary
Cardiolipin (CL) is an important component of the inner mitochondrial membrane where it constitutes about 20% of the total lipid composition. It is essential for the optimal function of numerous enzymes that are involved in mitochondrial energy metabolism (Wikipedia). Cardiolipin biosynthesis occurs mainly in the mitochondria, but there also exists an alternative synthesis route for CDP-diacylglycerol that takes place in the endoplasmic reticulum. This second route may supplement this pathway. All membrane-localized enzymes are coloured dark green in the image. First, dihydroxyacetone phosphate (or glycerone phosphate) from glycolysis is used by the cytosolic enzyme glycerol-3-phosphate dehydrogenase [NAD(+)] to synthesize sn-glycerol 3-phosphate. Second, the mitochondrial outer membrane enzyme glycerol-3-phosphate acyltransferase esterifies an acyl-group to the sn-1 position of sn-glycerol 3-phosphate to form 1-acyl-sn-glycerol 3-phosphate (lysophosphatidic acid or LPA). Third, the enzyme 1-acyl-sn-glycerol-3-phosphate acyltransferase converts LPA into phosphatidic acid (PA or 1,2-diacyl-sn-glycerol 3-phosphate) by esterifying an acyl-group to the sn-2 position of the glycerol backbone. PA is then transferred to the inner mitochondrial membrane to continue cardiolipin synthesis. Fourth, magnesium-dependent phosphatidate cytidylyltransferase catalyzes the conversion of PA into CDP-diacylglycerol. Fifth, CDP-diacylglycerol--glycerol-3-phosphate 3-phosphatidyltransferase synthesizes phosphatidylglycerophosphate (PGP). Sixth, phosphatidylglycerophosphatase and protein-tyrosine phosphatase dephosphorylates PGP to form phosphatidylglycerol (PG). Last, cardiolipin synthase catalyzes the synthesis of cardiolipin by transferring a phosphatidyl group from a second CDP-diacylglycerol to PG. It requires a divalent metal cation cofactor.

## References
PMID 16678169, PMID 21173190, PMID 22409430, PMID 18238778, PMID 16460752, PMID 24549054, PMID 7772607, PMID 14702039, PMID 17974005